One subsystem of Phycisphaera-mikurensis (paromita98/RECONSTRUCTION-OF-GENOME-SCALE-METABOLIC-MODEL), a genome-scale metabolic model of Phycisphaera mikurensis: 14 reactions.

reaction | equation | compartment | EC | gene rule | PMID
Ribulose Phosphate 3 Epimerase | L-ribulose-5-phosphate ⇌ L-Xylulose 5-phosphate | cytosol | 5.1.3.1 | - | -
D-ribose-5-phosphate aldose-ketose-isomerase | ribose-5-phosphate ⇌ D-Ribulose5-phosphate | cytosol | 5.3.1.6 | - | -
D-Ribulose-5-phosphate 3-epimerase | D-Ribulose5-phosphate ⇌ D-Xylulose5-phosphate | cytosol | 5.1.3.1 | - | -
D-Fructose 6-phosphate:D-glyceraldehyde-3-phosphate glycolaldehyde transferase | D-fructose-6-phosphate + Glyceraldehyde3-phosphate ⇌ D-Xylulose5-phosphate + D-Erythrose4-phosphate | cytosol | 2.2.1.1 | - | -
Sedoheptulose-7-phosphate:D-glyceraldehyde-3-phosphate glycolaldehyde transferase | Glyceraldehyde3-phosphate + Sedoheptulose7-phosphate ⇌ ribose-5-phosphate + D-Xylulose5-phosphate | cytosol | 2.2.1.1 | - | -
sedoheptulose-7-phosphate:D-glyceraldehyde-3-phosphate glycolaldehydetransferase | ribose-5-phosphate + Aminofructose 6-phosphate ⇌ Sedoheptulose7-phosphate + Iminoerythrose 4-phosphate | cytosol | 2.2.1.1 | - | -
sedoheptulose-7-phosphate:D-glyceraldehyde-3-phosphate glyceronetransferase | Glyceraldehyde3-phosphate + Sedoheptulose7-phosphate ⇌ D-fructose-6-phosphate + D-Erythrose4-phosphate | cytosol | 2.2.1.2 | - | -
beta-D-Fructose 6-phosphate:D-glyceraldehyde-3-phosphate glycolaldehyde transferase | Glyceraldehyde3-phosphate + 6-O-phosphonato-beta-D-fructofuranose ⇌ D-Xylulose5-phosphate + D-Erythrose4-phosphate | cytosol | 2.2.1.1 | - | -
D-xylulose-5-phosphate:thiamin diphosphate glycolaldehydetransferase | TPP + D-Xylulose5-phosphate ⇌ Glyceraldehyde3-phosphate + 2-(1,2-Dihydroxyethyl)-TPP | cytosol | 2.2.1.1 | - | -
Sedoheptulose-7-phosphate:D-glyceraldehyde-3-phosphate glycolaldehyde transferase | Glyceraldehyde3-phosphate + Sedoheptulose7-phosphate ⇌ D-Xylulose5-phosphate + alpha-D-Ribose 5-phosphate | cytosol | 2.2.1.1 | - | -
D-ribose-5-phosphate aldose-ketose-isomerase | alpha-D-Ribose 5-phosphate ⇌ D-Ribulose5-phosphate | cytosol | 5.3.1.6 | - | -
sedoheptulose-7-phosphate:D-glyceraldehyde-3-phosphate glycolaldehydetransferase | Aminofructose 6-phosphate + alpha-D-Ribose 5-phosphate ⇌ Sedoheptulose7-phosphate + Iminoerythrose 4-phosphate | cytosol | 2.2.1.1 | - | -
D-Sedoheptulose-7-phosphate:thiamin diphosphate glycolaldehydetransferase | TPP + Sedoheptulose7-phosphate ⇌ ribose-5-phosphate + 2-(1,2-Dihydroxyethyl)-TPP | cytosol | 2.2.1.1 | - | -
D-Sedoheptulose-7-phosphate:thiamin diphosphate glycolaldehydetransferase | TPP + Sedoheptulose7-phosphate ⇌ 2-(1,2-Dihydroxyethyl)-TPP + alpha-D-Ribose 5-phosphate | cytosol | 2.2.1.1 | - | -

Subsystem: pentose phosphate pathway (non-oxidative branch)